AGORA2 Salmonella enterica subsp enterica serovar Enteritidis str 642044 4 1: Selenoamino acid metabolism
Organism: Salmonella enterica subsp enterica serovar Enteritidis str 642044 4 1
3 reactions and 4 genes.

1. Se-Adenosylselenohomocysteine Hydrolase, EC 3.3.1.1
   H2O + Se-Adenosylselenohomocysteine → Adenosine + Selenohomocysteine  (cytosol)
   Genes: WP_001007166.1

2. Selenophosphate Synthase, EC 2.7.9.3
   ATP + H2O + Selenide → AMP + phosphate + Selenophosphate  (cytosol)
   Genes: SEEE4441_RS27620 or WP_000434523.1

3. selenocysteine synthase, EC 2.9.1.1
   Selenophosphate + L-Seryl-tRNA(Sec) → H+ + phosphate + L-Selenocysteinyl-tRNA(Sec)  (cytosol)
   Genes: WP_000933988.1